De Novo Triacylglycerol Biosynthesis TG(22:0/12:0/19:0) (PW160127)

Organism: Bos taurus
Category: Metabolic
Propagated by homology from PW027420

Description
A triglyceride (TG, triacylglycerol, TAG, or triacylglyceride) is an ester derived from glycerol and three fatty acids. Triglycerides are the main constituents of body fat in humans and other animals, as well as vegetable fat. They are also present in the blood to enable the bidirectional transference of adipose fat and blood glucose from the liver, and are a major component of human skin oils. (Wikipedia) De novo biosynthesis of triglycerides is also known as the phosphatidic acid pathway, and it is mainly associated with the liver and adipose tissue. All membrane-localized enzymes are coloured dark green in the image. First, dihydroxyacetone phosphate (or glycerone phosphate) from glycolysis is used by the cytosolic enzyme glycerol-3-phosphate dehydrogenase [NAD(+)] to synthesize sn-glycerol 3-phosphate. Second, the mitochondrial outer membrane enzyme glycerol-3-phosphate acyltransferase esterifies an acyl-group to the sn-1 position of sn-glycerol 3-phosphate to form 1-acyl-sn-glycerol 3-phosphate (lysophosphatidic acid or LPA). The next three steps are localized to the endoplasmic reticulum membrane. The enzyme 1-acyl-sn-glycerol-3-phosphate acyltransferase converts LPA into phosphatidic acid (1,2-diacyl-sn-glycerol 3-phosphate) by esterifying an acyl-group to the sn-2 position of the glycerol backbone. Next, magnesium-dependent phosphatidate phosphatase catalyzes the conversion of phosphatidic acid into diacylglycerol. Last, the enzyme diacylglycerol O-acyltransferase synthesizes triacylglycerol from diacylglycerol and a fatty acyl-CoA.

Reactions among these elements
1. Dihydroxyacetone phosphate + NADH => Glycerol 3-phosphate + NAD; enzyme: Glycerol-3-phosphate dehydrogenase [NAD(+)], cytoplasmic (GPD1)
2. Docosanoyl-CoA + Glycerol 3-phosphate => Coenzyme A + LysoPA(22:0/0:0); enzyme: Glycerol-3-phosphate acyltransferase (GNPAT)
3. LysoPA(22:0/0:0) + Lauroyl-CoA => Coenzyme A + PA(22:0/12:0); enzyme: 1-Acyl-sn-glycerol-3-phosphate acyltransferase (AGPAT1)
4. PA(22:0/12:0) + Water => DG(22:0/12:0/0:0) + Phosphate; enzyme: Phosphatidate phosphatase
5. DG(22:0/12:0/0:0) + Nonadecanoyl-CoA => TG(22:0/12:0/19:0) + Coenzyme A; enzyme: Diacylglycerol O-acyltransferase

Proteins
Glycerol-3-phosphate dehydrogenase [NAD(+)], cytoplasmic (GPD1, Q5EA88)

Metabolites
Coenzyme A; DG(22:0/12:0/0:0); Dihydroxyacetone phosphate; Docosanoyl-CoA; Glycerol 3-phosphate; Hydrogen Ion; Lauroyl-CoA; LysoPA(22:0/0:0); NAD; NADH; Nonadecanoyl-CoA; PA(22:0/12:0); Phosphate; TG(22:0/12:0/19:0); Water